Pathway: Microbial metabolism in diverse environments - Roseovarius sp. THAF27 (part 1 of 2)
KEGG pathway roh01120
Organism: Roseovarius sp. THAF27 (Prokaryotes > Bacteria > Alphaproteobacteria > Roseovarius)
The steps and any description are KEGG's general ones. This genome's genes are matched to them by orthology.
Class: Pathway map

Pentose phosphate pathway (Pentose phosphate cycle) (module M00004, complete in this genome)
1) beta-D-Glucose 6-phosphate <=> D-Glucono-1,5-lactone 6-phosphate. beta-D-Glucose 6-phosphate + NADP+ <=> D-Glucono-1,5-lactone 6-phosphate + NADPH + H+ (R02736, EC 1.1.1.363, 1.1.1.49). Catalysed by glucose-6-phosphate 1-dehydrogenase: zwf (FIU89_10740). Alternatively: beta-D-Glucose 6-phosphate + NAD+ <=> D-Glucono-1,5-lactone 6-phosphate + NADH + H+ (R10907, EC 1.1.1.363). Catalysed by glucose-6-phosphate 1-dehydrogenase: zwf.
2) D-Glucono-1,5-lactone 6-phosphate <=> 6-Phospho-D-gluconate. D-Glucono-1,5-lactone 6-phosphate + H2O <=> 6-Phospho-D-gluconate (R02035, EC 3.1.1.31). Catalysed by 6-phosphogluconolactonase: pgl (FIU89_10735).
3) 6-Phospho-D-gluconate <=> D-Ribulose 5-phosphate. 6-Phospho-D-gluconate + NADP+ <=> D-Ribulose 5-phosphate + CO2 + NADPH + H+ (R01528, EC 1.1.1.44). Catalysed by 6-phosphogluconate dehydrogenase: gntZ (FIU89_03085). Alternatively: 6-Phospho-D-gluconate + NAD+ <=> D-Ribulose 5-phosphate + CO2 + NADH + H+ (R10221, EC 1.1.1.343). Catalysed by 6-phosphogluconate dehydrogenase: gntZ.
4) D-Ribulose 5-phosphate <=> D-Xylulose 5-phosphate (R01529, EC 5.1.3.1). Catalysed by ribulose-phosphate 3-epimerase: rpe (FIU89_17810).
5) From the product of step 3: D-Ribulose 5-phosphate <=> D-Ribose 5-phosphate. D-Ribose 5-phosphate <=> D-Ribulose 5-phosphate (R01056, EC 5.3.1.6). Catalysed by ribose 5-phosphate isomerase A: rpiA (FIU89_00230).
6) D-Ribose 5-phosphate + D-Xylulose 5-phosphate <=> Sedoheptulose 7-phosphate + D-Glyceraldehyde 3-phosphate. Sedoheptulose 7-phosphate + D-Glyceraldehyde 3-phosphate <=> D-Ribose 5-phosphate + D-Xylulose 5-phosphate (R01641, EC 2.2.1.1). Catalysed by transketolase: tktA (FIU89_11615).
7) Sedoheptulose 7-phosphate + D-Glyceraldehyde 3-phosphate <=> D-Erythrose 4-phosphate + D-Fructose 6-phosphate (R08575, EC 2.2.1.2). Catalysed by transaldolase: tal (FIU89_04160).
8) D-Erythrose 4-phosphate + D-Xylulose 5-phosphate <=> D-Fructose 6-phosphate + D-Glyceraldehyde 3-phosphate. D-Fructose 6-phosphate + D-Glyceraldehyde 3-phosphate <=> D-Erythrose 4-phosphate + D-Xylulose 5-phosphate (R01067, EC 2.2.1.1). Catalysed by transketolase: tktA.
9) D-Fructose 6-phosphate <=> alpha-D-Glucose 6-phosphate. alpha-D-Glucose 6-phosphate <=> D-Fructose 6-phosphate (R13199, EC 5.3.1.9). Catalysed by glucose-6-phosphate isomerase: pgi (FIU89_10730).
10) alpha-D-Glucose 6-phosphate <=> beta-D-Glucose 6-phosphate (R02739, EC 5.3.1.9). Catalysed by glucose-6-phosphate isomerase: pgi.

Ethylmalonyl pathway (module M00373, complete in this genome)
1) Acetyl-CoA <=> Acetoacetyl-CoA. 2 Acetyl-CoA <=> CoA + Acetoacetyl-CoA (R00238, EC 2.3.1.16, 2.3.1.9). Catalysed by acetyl-CoA C-acetyltransferase: thlA1 (FIU89_01670), fadA1 (FIU89_04595), thlA2 (FIU89_17575), phbA (FIU89_18285), bktB (FIU89_19610); acetyl-CoA acyltransferase: fadA2 (FIU89_05720).
2) Acetoacetyl-CoA <=> (R)-3-Hydroxybutanoyl-CoA. (R)-3-Hydroxybutanoyl-CoA + NADP+ <=> Acetoacetyl-CoA + NADPH + H+ (R01977, EC 1.1.1.36). Catalysed by acetoacetyl-CoA reductase: phbB (FIU89_18275).
3) (R)-3-Hydroxybutanoyl-CoA <=> Crotonoyl-CoA. (R)-3-Hydroxybutanoyl-CoA <=> Crotonoyl-CoA + H2O (R03027, EC 4.2.1.55). Catalysed by 3-hydroxybutyryl-CoA dehydratase: phaJ (FIU89_03005).
4) Crotonoyl-CoA <=> (2S)-Ethylmalonyl-CoA. (2S)-Ethylmalonyl-CoA + NADP+ <=> Crotonoyl-CoA + CO2 + NADPH + H+ (R09291, EC 1.3.1.85). Catalysed by crotonyl-CoA carboxylase/reductase: ccrA2 (FIU89_18780).
5) (2S)-Ethylmalonyl-CoA <=> (2R)-Ethylmalonyl-CoA. Reaction R09979. No gene is listed for this step.
6) (2R)-Ethylmalonyl-CoA <=> (2S)-Methylsuccinyl-CoA (R09292, EC 5.4.99.63). Catalysed by ethylmalonyl-CoA mutase: scpA3 (FIU89_18790).
7) (2S)-Methylsuccinyl-CoA <=> 2-Methylfumaryl-CoA. (2S)-Methylsuccinyl-CoA + Electron-transferring flavoprotein <=> 2-Methylfumaryl-CoA + Reduced electron-transferring flavoprotein (R09293, EC 1.3.8.12). Catalysed by (2S)-methylsuccinyl-CoA dehydrogenase: mmgC5 (FIU89_16755).
8) 2-Methylfumaryl-CoA <=> L-erythro-3-Methylmalyl-CoA. Reaction R05076. No gene is listed for this step.
9) L-erythro-3-Methylmalyl-CoA <=> Propanoyl-CoA + Glyoxylate. Propanoyl-CoA + Glyoxylate <=> L-erythro-3-Methylmalyl-CoA (R00934, EC 4.1.3.24). Catalysed by malyl-CoA/(S)-citramalyl-CoA lyase: mcl2 (FIU89_19925).
10) Glyoxylate <=> L-Malyl-CoA. L-Malyl-CoA <=> Acetyl-CoA + Glyoxylate (R00473, EC 4.1.3.24). Catalysed by malyl-CoA/(S)-citramalyl-CoA lyase: mcl2.
11) L-Malyl-CoA <=> (S)-Malate. L-Malyl-CoA + H2O <=> (S)-Malate + CoA (R10612, EC 3.1.2.30). Catalysed by (3S)-malyl-CoA thioesterase: mcl1 (FIU89_19180).
12) From the product of step 9: Propanoyl-CoA <=> (S)-Methylmalonyl-CoA. ATP + Propanoyl-CoA + HCO3- <=> ADP + Orthophosphate + (S)-Methylmalonyl-CoA (R01859, EC 6.4.1.3). Catalysed by propionyl-CoA carboxylase alpha subunit: accA2 (FIU89_07015); propionyl-CoA carboxylase beta subunit: accD2 (FIU89_06985).
13) (S)-Methylmalonyl-CoA <=> (R)-Methylmalonyl-CoA. Reaction R02765. No gene is listed for this step.
14) (R)-Methylmalonyl-CoA <=> Succinyl-CoA (R00833, EC 5.4.99.2). Catalysed by methylmalonyl-CoA mutase: scpA1 (FIU89_07035).

Ectoine biosynthesis, aspartate => ectoine (module M00033, complete in this genome)
1) L-Aspartate <=> 4-Phospho-L-aspartate. ATP + L-Aspartate <=> ADP + 4-Phospho-L-aspartate (R00480, EC 2.7.2.4). Catalysed by aspartate kinase: lysC (FIU89_06085), thrA (FIU89_13705).
2) 4-Phospho-L-aspartate <=> L-Aspartate 4-semialdehyde. L-Aspartate 4-semialdehyde + Orthophosphate + NADP+ <=> 4-Phospho-L-aspartate + NADPH + H+ (R02291, EC 1.2.1.11). Catalysed by aspartate-semialdehyde dehydrogenase: asd2 (FIU89_01765).
3) L-Aspartate 4-semialdehyde <=> L-2,4-Diaminobutanoate. L-Glutamate + L-Aspartate 4-semialdehyde <=> 2-Oxoglutarate + L-2,4-Diaminobutanoate (R06977, EC 2.6.1.76). Catalysed by diaminobutyrate-2-oxoglutarate transaminase: ectB (FIU89_13695); L-2,4-diaminobutyrate transaminase: tpa3 (FIU89_03840).
4) L-2,4-Diaminobutanoate <=> N(gamma)-Acetyldiaminobutyrate. L-2,4-Diaminobutanoate + Acetyl-CoA <=> N(gamma)-Acetyldiaminobutyrate + CoA (R06978, EC 2.3.1.178). Catalysed by L-2,4-diaminobutyric acid acetyltransferase: ectA (FIU89_13690).
5) N(gamma)-Acetyldiaminobutyrate <=> Ectoine. N(gamma)-Acetyldiaminobutyrate <=> H2O + Ectoine (R06979, EC 4.2.1.108). Catalysed by L-ectoine synthase: ectC1 (FIU89_13700), ectC2 (FIU89_16235).

Phosphate acetyltransferase-acetate kinase pathway, acetyl-CoA => acetate (module M00579, complete in this genome)
1) Acetyl-CoA <=> Acetyl phosphate. Acetyl-CoA + Orthophosphate <=> CoA + Acetyl phosphate (R00230, EC 2.3.1.8). Catalysed by phosphate acetyltransferase: pta (FIU89_00475).
2) Acetyl phosphate <=> Acetate. ATP + Acetate <=> ADP + Acetyl phosphate (R00315, EC 2.7.2.1). Catalysed by acetate kinase: ackA (FIU89_00480).

CAM (Crassulacean acid metabolism), dark (module M00168, complete in this genome)
1) Phosphoenolpyruvate + CO2 <=> Oxaloacetate. Orthophosphate + Oxaloacetate <=> H2O + Phosphoenolpyruvate + CO2 (R00345, EC 4.1.1.31). Catalysed by phosphoenolpyruvate carboxylase: ppc (FIU89_17475).
2) Oxaloacetate <=> (S)-Malate. (S)-Malate + NAD+ <=> Oxaloacetate + NADH + H+ (R00342, EC 1.1.1.37). Catalysed by malate dehydrogenase: mdh2 (FIU89_19190).

CAM (Crassulacean acid metabolism), light (module M00169, complete in this genome)
1) (S)-Malate <=> Pyruvate + CO2. (S)-Malate + NADP+ <=> Pyruvate + CO2 + NADPH + H+ (R00216, EC 1.1.1.40). Catalysed by malate dehydrogenase (oxaloacetate-decarboxylating)(NADP+): maeB (FIU89_04535).
2) Pyruvate <=> Phosphoenolpyruvate. ATP + Pyruvate + Orthophosphate <=> AMP + Phosphoenolpyruvate + Diphosphate (R00206, EC 2.7.9.1). Catalysed by pyruvate, orthophosphate dikinase: ppdK (FIU89_06880).

Reductive pentose phosphate cycle (Calvin cycle) (module M00165, partly present)
1) CO2 + D-Ribulose 1,5-bisphosphate <=> 3-Phospho-D-glycerate. Reaction R00024. No gene is listed for this step.
2) 3-Phospho-D-glycerate <=> 3-Phospho-D-glyceroyl phosphate. ATP + 3-Phospho-D-glycerate <=> ADP + 3-Phospho-D-glyceroyl phosphate (R01512, EC 2.7.2.3). Catalysed by phosphoglycerate kinase: pgk (FIU89_12785).
3) 3-Phospho-D-glyceroyl phosphate <=> D-Glyceraldehyde 3-phosphate. D-Glyceraldehyde 3-phosphate + Orthophosphate + NAD+ <=> 3-Phospho-D-glyceroyl phosphate + NADH + H+ (R01061, EC 1.2.1.12). Catalysed by glyceraldehyde 3-phosphate dehydrogenase (phosphorylating): gapA (FIU89_04645), gapB (FIU89_11630).
4) D-Glyceraldehyde 3-phosphate <=> Glycerone phosphate (R01015, EC 5.3.1.1). Catalysed by triosephosphate isomerase (TIM): tpiA (FIU89_08325).
5) D-Glyceraldehyde 3-phosphate + Glycerone phosphate <=> D-Fructose 1,6-bisphosphate. D-Fructose 1,6-bisphosphate <=> Glycerone phosphate + D-Glyceraldehyde 3-phosphate (R01068, EC 4.1.2.13). Catalysed by fructose-bisphosphate aldolase, class I: fda (FIU89_12800).
6) D-Fructose 1,6-bisphosphate <=> D-Fructose 6-phosphate. D-Fructose 1,6-bisphosphate + H2O <=> D-Fructose 6-phosphate + Orthophosphate (R00762, EC 3.1.3.11). Catalysed by fructose-1,6-bisphosphatase II / sedoheptulose-1,7-bisphosphatase: glpX (FIU89_14645).
7) D-Fructose 6-phosphate + D-Glyceraldehyde 3-phosphate <=> D-Erythrose 4-phosphate + D-Xylulose 5-phosphate. Reaction R01067 (tktA), as in step 8 of module M00004.
8) D-Erythrose 4-phosphate + Glycerone phosphate <=> Sedoheptulose 1,7-bisphosphate. Sedoheptulose 1,7-bisphosphate <=> Glycerone phosphate + D-Erythrose 4-phosphate (R01829, EC 4.1.2.13). Catalysed by fructose-bisphosphate aldolase, class I: fda.
9) From the product of step 7: D-Erythrose 4-phosphate + D-Fructose 6-phosphate <=> Sedoheptulose 7-phosphate + D-Glyceraldehyde 3-phosphate. Reaction R08575 (tal), as in step 7 of module M00004.
10) From the product of step 8: Sedoheptulose 1,7-bisphosphate <=> Sedoheptulose 7-phosphate. Sedoheptulose 1,7-bisphosphate + H2O <=> Sedoheptulose 7-phosphate + Orthophosphate (R01845, EC 3.1.3.11, 3.1.3.37). Catalysed by fructose-1,6-bisphosphatase II / sedoheptulose-1,7-bisphosphatase: glpX.
11) Sedoheptulose 7-phosphate + D-Glyceraldehyde 3-phosphate <=> D-Ribose 5-phosphate + D-Xylulose 5-phosphate. Reaction R01641 (tktA), as in step 6 of module M00004.
12) D-Ribose 5-phosphate <=> D-Ribulose 5-phosphate. Reaction R01056 (rpiA), as in step 5 of module M00004.
13) From the product of step 11: D-Xylulose 5-phosphate <=> D-Ribulose 5-phosphate. Reaction R01529 (rpe), as in step 4 of module M00004.
14) D-Ribulose 5-phosphate <=> D-Ribulose 1,5-bisphosphate. Reaction R01523. No gene is listed for this step.

Reductive citrate cycle (Arnon-Buchanan cycle) (module M00173, partly present)
1) Acetyl-CoA <=> Pyruvate. Reaction R01196 or R10866. No gene is listed for this step.
2) Pyruvate <=> Phosphoenolpyruvate. Reaction R00206 (ppdK), as in step 2 of module M00169.
3) Phosphoenolpyruvate <=> Oxaloacetate. Reaction R00345 (ppc), as in step 1 of module M00168.
  Alternative to steps 2-3: Pyruvate <=> Oxaloacetate. ATP + Pyruvate + HCO3- <=> ADP + Orthophosphate + Oxaloacetate (R00344, EC 6.4.1.1). Catalysed by pyruvate carboxylase: cfiB (FIU89_06610).
4) Oxaloacetate <=> (S)-Malate. Reaction R00342 (mdh2), as in step 2 of module M00168.
5) (S)-Malate <=> Fumarate. (S)-Malate <=> Fumarate + H2O (R01082, EC 4.2.1.2). Catalysed by fumarate hydratase, class II: fumC (FIU89_09195).
6) Fumarate <=> Succinate. Quinone + Succinate <=> Hydroquinone + Fumarate (R02164, EC 1.3.5.1). Catalysed by succinate dehydrogenase flavoprotein subunit: sdhA (FIU89_19140); succinate dehydrogenase iron-sulfur subunit: sdhB (FIU89_19120); succinate dehydrogenase cytochrome b subunit: sdhC (FIU89_19150).
7) Succinate <=> Succinyl-CoA. ATP + Succinate + CoA <=> ADP + Orthophosphate + Succinyl-CoA (R00405, EC 6.2.1.5). Catalysed by succinyl-CoA synthetase alpha subunit: sucD1 (FIU89_03740), sucD2 (FIU89_03750), sucD4 (FIU89_19200); succinyl-CoA synthetase beta subunit: sucC2 (FIU89_03755), sucC4 (FIU89_19195).
8) Succinyl-CoA <=> 2-Oxoglutarate. Reaction R01197. No gene is listed for this step.
9) 2-Oxoglutarate <=> Isocitrate. Isocitrate + NADP+ <=> 2-Oxoglutarate + CO2 + NADPH + H+ (R00267, EC 1.1.1.42). Catalysed by isocitrate dehydrogenase: icd (FIU89_16005).
10) Isocitrate <=> cis-Aconitate. Isocitrate <=> cis-Aconitate + H2O (R01900, EC 4.2.1.3). Catalysed by aconitate hydratase A / 2-methylisocitrate dehydratase: acnA (FIU89_01995), citB (FIU89_15335).
11) cis-Aconitate <=> Citrate. Citrate <=> cis-Aconitate + H2O (R01325, EC 4.2.1.3). Catalysed by aconitate hydratase A / 2-methylisocitrate dehydratase: acnA, citB.
12) Citrate <=> (3S)-Citryl-CoA. Reaction R01322. No gene is listed for this step.
13) (3S)-Citryl-CoA <=> Oxaloacetate + Acetyl-CoA. Reaction R00354. No gene is listed for this step.

Formaldehyde assimilation, serine pathway (module M00346, partly present)
1) Glycine <=> L-Serine. Reaction R00945. No gene is listed for this step.
2) L-Serine <=> Hydroxypyruvate. L-Serine + Glyoxylate <=> Hydroxypyruvate + Glycine (R00588, EC 2.6.1.45). Catalysed by alanine-glyoxylate transaminase / serine-glyoxylate transaminase / serine-pyruvate transaminase: FIU89_05885, FIU89_11575, FIU89_17520.
3) Hydroxypyruvate <=> D-Glycerate. D-Glycerate + NAD+ <=> Hydroxypyruvate + NADH + H+ (R01388, EC 1.1.1.81). Catalysed by glyoxylate/hydroxypyruvate reductase: ghrA1 (FIU89_02710), ghrA2 (FIU89_05295).
4) D-Glycerate <=> 2-Phospho-D-glycerate. D-Glycerate + ATP <=> 2-Phospho-D-glycerate + ADP (R08572, EC 2.7.1.165). Catalysed by glycerate 2-kinase: ttuD (FIU89_19400).
5) 2-Phospho-D-glycerate <=> Phosphoenolpyruvate. 2-Phospho-D-glycerate <=> Phosphoenolpyruvate + H2O (R00658, EC 4.2.1.11). Catalysed by enolase 1/2/3: eno (FIU89_10715).
6) Phosphoenolpyruvate <=> Oxaloacetate. Reaction R00345 (ppc), as in step 1 of module M00168.
7) Oxaloacetate <=> (S)-Malate. Reaction R00342 (mdh2), as in step 2 of module M00168.
8) (S)-Malate <=> L-Malyl-CoA. ATP + (S)-Malate + CoA <=> ADP + Orthophosphate + L-Malyl-CoA (R01256, EC 6.2.1.9). Catalysed by malate-CoA ligase subunit alpha: sucD3 (FIU89_11595); malate-CoA ligase subunit beta: sucC1 (FIU89_03745), sucC3 (FIU89_11590).
9) L-Malyl-CoA <=> Glyoxylate. Reaction R00473 (mcl2), as in step 10 of module M00373.
10) Glyoxylate <=> Glycine. Reaction R00588 (FIU89_05885, FIU89_11575, FIU89_17520), as in step 2 of module M00346.

Denitrification, nitrate => nitrogen (module M00529, partly present)
1) Nitrate <=> Nitrite. Reaction R00798. No gene is listed for this step.
2) Nitrite <=> Nitric oxide. Nitric oxide + H2O + Ferricytochrome c <=> Nitrite + Ferrocytochrome c + H+ (R00783, EC 1.7.2.1). Catalysed by nitrite reductase (NO-forming): nirK (FIU89_12095). Alternatively: Nitric oxide + H2O + Oxidized azurin <=> Nitrite + Reduced azurin + H+ (R00785, EC 1.7.2.1). Catalysed by nitrite reductase (NO-forming): nirK.
3) Nitric oxide <=> Nitrous oxide. 2 Nitric oxide + 2 Ferrocytochrome c + 2 H+ <=> Nitrous oxide + 2 Ferricytochrome c + H2O (R00294, EC 1.7.2.5). Catalysed by nitric oxide reductase subunit C: norC (FIU89_12115); nitric oxide reductase subunit B: norB (FIU89_12120).
4) Nitrous oxide <=> Nitrogen. Reaction R02804. No gene is listed for this step.

Dimethylsulfoniopropionate (DMSP) degradation, demethylation pathway, DMSP => methanethiol (module M00990, partly present)
1) S,S-Dimethyl-beta-propiothetin <=> 3-(Methylthio)propanoate. S,S-Dimethyl-beta-propiothetin + Tetrahydrofolate <=> 3-(Methylthio)propanoate + 5-Methyltetrahydrofolate (R10333, EC 2.1.1.269). Catalysed by dimethylsulfoniopropionate demethylase: dmdA1 (FIU89_12640).
2) 3-(Methylthio)propanoate <=> 3-(Methylthio)propanoyl-CoA. ATP + 3-(Methylthio)propanoate + CoA <=> AMP + Diphosphate + 3-(Methylthio)propanoyl-CoA (R10820, EC 6.2.1.44). Catalysed by 3-(methylthio)propionyl---CoA ligase: FIU89_17815.
3) 3-(Methylthio)propanoyl-CoA <=> 3-(Methylthio)acryloyl-CoA. 3-(Methylthio)propanoyl-CoA + Acceptor <=> 3-(Methylthio)acryloyl-CoA + Reduced acceptor (R11130, EC 1.3.99.41). Catalysed by 3-(methylsulfanyl)propanoyl-CoA dehydrogenase: mmgC3 (FIU89_04615), acrC3 (FIU89_19695).
4) 3-(Methylthio)acryloyl-CoA <=> Methanethiol + Acetaldehyde. Reaction R10936. No gene is listed for this step.

Further reactions
  Acetyl-CoA <=> Malonyl-CoA. ATP + Acetyl-CoA + HCO3- <=> ADP + Orthophosphate + Malonyl-CoA (R00742, EC 6.4.1.2). Catalysed by acetyl-CoA carboxylase, biotin carboxylase subunit: accC (FIU89_13020); acetyl-CoA carboxylase carboxyl transferase subunit alpha: accA1 (FIU89_00750); acetyl-CoA carboxylase carboxyl transferase subunit beta: accD1 (FIU89_01525); acetyl-CoA carboxylase biotin carboxyl carrier protein: accB (FIU89_13015).
  3-Hydroxypropionyl-CoA <=> Propenoyl-CoA. 3-Hydroxypropionyl-CoA <=> Propenoyl-CoA + H2O (R03045, EC 4.2.1.17). Catalysed by 3-hydroxyacyl-CoA dehydrogenase / enoyl-CoA hydratase / 3-hydroxybutyryl-CoA epimerase: fadJ1 (FIU89_04585), fadJ2 (FIU89_17580).
  Propenoyl-CoA <=> Propanoyl-CoA. Propanoyl-CoA + NADP+ <=> Propenoyl-CoA + NADPH + H+ (R00919, EC 1.3.1.-). Catalysed by acrylyl-CoA reductase (NADPH): acuI (FIU89_12635).
  2-Methylfumaryl-CoA <=> 3-Methylfumaryl-CoA (R09283, EC 5.4.1.3). Catalysed by 2-methylfumaryl-CoA isomerase: frc4 (FIU89_16605).
  (3S)-Citramalyl-CoA <=> Acetyl-CoA + Pyruvate (R00237, EC 4.1.3.25). Catalysed by malyl-CoA/(S)-citramalyl-CoA lyase: mcl2.
  Crotonoyl-CoA <=> (S)-3-Hydroxybutanoyl-CoA. (S)-3-Hydroxybutanoyl-CoA <=> Crotonoyl-CoA + H2O (R03026, EC 4.2.1.17). Catalysed by 3-hydroxyacyl-CoA dehydrogenase / enoyl-CoA hydratase / 3-hydroxybutyryl-CoA epimerase: fadJ1, fadJ2.
  (S)-3-Hydroxybutanoyl-CoA <=> Acetoacetyl-CoA. (S)-3-Hydroxybutanoyl-CoA + NAD+ <=> Acetoacetyl-CoA + NADH + H+ (R01975, EC 1.1.1.35). Catalysed by 3-hydroxyacyl-CoA dehydrogenase / enoyl-CoA hydratase / 3-hydroxybutyryl-CoA epimerase: fadJ1, fadJ2; 3-hydroxyacyl-CoA dehydrogenase: fadB1 (FIU89_07305).
  Catechol <=> 2-Hydroxymuconate semialdehyde. Catechol + Oxygen <=> 2-Hydroxymuconate semialdehyde (R00816, EC 1.13.11.2). Catalysed by catechol 2,3-dioxygenase: catE (FIU89_18515).
  Acetaldehyde <=> Acetyl-CoA. Acetaldehyde + CoA + NAD+ <=> Acetyl-CoA + NADH + H+ (R00228, EC 1.2.1.10). Catalysed by acetaldehyde dehydrogenase (acetylating): adhE (FIU89_05095).
  4-Methylcatechol <=> 2-Hydroxy-5-methyl-cis,cis-muconic semialdehyde. 4-Methylcatechol + Oxygen <=> 2-Hydroxy-5-methyl-cis,cis-muconic semialdehyde (R05295, EC 1.13.11.2). Catalysed by catechol 2,3-dioxygenase: catE.
  Oxaloacetate + Acetyl-CoA <=> Citrate. Citrate + CoA <=> Acetyl-CoA + H2O + Oxaloacetate (R00351, EC 2.3.3.1). Catalysed by citrate synthase: gltA1 (FIU89_08730), citZ (FIU89_14755).
  Isocitrate <=> Oxalosuccinate. Isocitrate + NADP+ <=> Oxalosuccinate + NADPH + H+ (R01899, EC 1.1.1.42). Catalysed by isocitrate dehydrogenase: icd.
  Oxalosuccinate <=> 2-Oxoglutarate. Oxalosuccinate <=> 2-Oxoglutarate + CO2 (R00268, EC 1.1.1.42). Catalysed by isocitrate dehydrogenase: icd.
  2-Oxoglutarate <=> L-Glutamate. L-Glutamate + NADP+ + H2O <=> 2-Oxoglutarate + Ammonia + NADPH + H+ (R00248, EC 1.4.1.13, 1.4.1.3). Catalysed by glutamate dehydrogenase (NAD(P)+): gdhA (FIU89_14605); glutamate synthase (NADPH) large chain: gltB2 (FIU89_20185); glutamate synthase (NADPH) small chain: gltD (FIU89_20190).
  5-Oxopentanoate <=> Glutarate. 5-Oxopentanoate + NAD+ + H2O <=> Glutarate + NADH + H+ (R02401, EC 1.2.1.20). Catalysed by succinate-semialdehyde dehydrogenase / glutarate-semialdehyde dehydrogenase: davD (FIU89_00540), gabD2 (FIU89_03510), gabD4 (FIU89_05375), gabD5 (FIU89_11545), araE (FIU89_22105).
  (S)-2-Hydroxyglutarate <=> 2-Oxoglutarate. (S)-2-Hydroxyglutarate + Quinone <=> 2-Oxoglutarate + Hydroquinone (R12217, EC 1.1.5.13). Catalysed by (S)-2-hydroxyglutarate dehydrogenase: lhgO (FIU89_15065).
  Glutarate <=> Glutaryl-CoA. Glutarate + Succinyl-CoA <=> Glutaryl-CoA + Succinate (R13035, EC 2.8.3.-). Catalysed by glutaryl-CoA transferase: bbsF (FIU89_01020).
  Glutaryl-CoA <=> Crotonoyl-CoA. Glutaryl-CoA + Electron-transferring flavoprotein <=> Crotonoyl-CoA + Reduced electron-transferring flavoprotein + CO2 (R02488, EC 1.3.8.6). Catalysed by glutaryl-CoA dehydrogenase: acdA (FIU89_10160).
  L-Lysine <=> D-Lysine (R00460, EC 5.1.1.10). Catalysed by amino-acid racemase: alr (FIU89_05710).
  L-Pipecolate <=> (S)-2,3,4,5-Tetrahydropyridine-2-carboxylate. (S)-2,3,4,5-Tetrahydropyridine-2-carboxylate <=> L-Pipecolate (R08414). Catalysed by L-pipecolate oxidase: puuB1 (FIU89_02435).
  L-2-Aminoadipate 6-semialdehyde <=> L-2-Aminoadipate (R13037). Catalysed by L-aminoadipate-semialdehyde dehydrogenase: gabD1 (FIU89_02430).
  2-Oxoadipate <=> (R)-2-Hydroxyglutarate. 2-Oxoadipate + Oxygen <=> (R)-2-Hydroxyglutarate + CO2 (R13011, EC 1.13.11.93). Catalysed by 2-oxoadipate dioxygenase/decarboxylase: FIU89_02440.
  trans-Cinnamate <=> cis-3-(3-Carboxyethenyl)-3,5-cyclohexadiene-1,2-diol. trans-Cinnamate + Oxygen + NADH + H+ <=> cis-3-(3-Carboxyethenyl)-3,5-cyclohexadiene-1,2-diol + NAD+ (R06783, EC 1.14.12.19). Catalysed by 3-phenylpropionate/trans-cinnamate dioxygenase ferredoxin reductase component: fdr (FIU89_01605).
  2-(1,2-Epoxy-1,2-dihydrophenyl)acetyl-CoA <=> 2-Oxepin-2(3H)-ylideneacetyl-CoA (R09837, EC 5.3.3.18). Catalysed by 2-(1,2-epoxy-1,2-dihydrophenyl)acetyl-CoA isomerase: paaG (FIU89_08715).
  3-Oxo-5,6-dehydrosuberyl-CoA <=> 5-Carboxy-2-pentenoyl-CoA. 3-Oxo-5,6-dehydrosuberyl-CoA + CoA <=> 5-Carboxy-2-pentenoyl-CoA + Acetyl-CoA (R09839, EC 2.3.1.223). Catalysed by 2-(1,2-epoxy-1,2-dihydrophenyl)acetyl-CoA isomerase: paaG.
  5-Carboxy-2-pentenoyl-CoA <=> (3S)-3-Hydroxyadipyl-CoA. 5-Carboxy-2-pentenoyl-CoA + H2O <=> (3S)-3-Hydroxyadipyl-CoA (R06942, EC 4.2.1.17). Catalysed by 3-hydroxyacyl-CoA dehydrogenase / enoyl-CoA hydratase / 3-hydroxybutyryl-CoA epimerase: fadJ1, fadJ2.
  (3S)-3-Hydroxyadipyl-CoA <=> 3-Oxoadipyl-CoA. (3S)-3-Hydroxyadipyl-CoA + NAD+ <=> 3-Oxoadipyl-CoA + NADH + H+ (R06941, EC 1.1.1.157, 1.1.1.35). Catalysed by 3-hydroxybutyryl-CoA dehydrogenase: mmgB (FIU89_16685); 3-hydroxyacyl-CoA dehydrogenase / enoyl-CoA hydratase / 3-hydroxybutyryl-CoA epimerase: fadJ1, fadJ2.
  3-Oxoadipyl-CoA <=> Succinyl-CoA. Succinyl-CoA + Acetyl-CoA <=> CoA + 3-Oxoadipyl-CoA (R00829, EC 2.3.1.16). Catalysed by acetyl-CoA acyltransferase: fadA2.
  Acetate <=> Acetyl-CoA. ATP + Acetate + CoA <=> AMP + Diphosphate + Acetyl-CoA (R00235, EC 6.2.1.1). Catalysed by acetyl-CoA synthetase: acsA2 (FIU89_07245), acsA3 (FIU89_07385), acsA4 (FIU89_12365).
  Formate + Tetrahydrofolate <=> 10-Formyltetrahydrofolate. Tetrahydrofolate + Formate + ATP <=> ADP + Orthophosphate + 10-Formyltetrahydrofolate (R00943, EC 6.3.4.3). Catalysed by formate--tetrahydrofolate ligase: fhs1 (FIU89_03785), fhs2 (FIU89_04285).
  10-Formyltetrahydrofolate <=> 5,10-Methenyltetrahydrofolate. 5,10-Methenyltetrahydrofolate + H2O <=> 10-Formyltetrahydrofolate + H+ (R01655, EC 3.5.4.9). Catalysed by methylenetetrahydrofolate dehydrogenase (NADP+) / methenyltetrahydrofolate cyclohydrolase: folD (FIU89_04290).
  5,10-Methenyltetrahydrofolate <=> 5,10-Methylenetetrahydrofolate. 5,10-Methylenetetrahydrofolate + NADP+ <=> 5,10-Methenyltetrahydrofolate + NADPH (R01220, EC 1.5.1.5). Catalysed by methylenetetrahydrofolate dehydrogenase (NADP+) / methenyltetrahydrofolate cyclohydrolase: folD.
  (2R)-3-Sulfolactate <=> 3-Sulfopyruvate. (2R)-3-Sulfolactate + NAD+ <=> 3-Sulfopyruvate + NADH + H+ (R07136, EC 1.1.1.37). Catalysed by malate dehydrogenase: mdh2.
  3-Sulfopyruvate <=> Sulfoacetaldehyde. 3-Sulfopyruvate <=> Sulfoacetaldehyde + CO2 (R05774, EC 4.1.1.79). Catalysed by sulfopyruvate decarboxylase subunit alpha: FIU89_08945.
  D-Galactonate <=> 2-Dehydro-3-deoxy-D-galactonate. D-Galactonate <=> 2-Dehydro-3-deoxy-D-galactonate + H2O (R03033, EC 4.2.1.6). Catalysed by galactonate dehydratase: dgoD (FIU89_13465).
  Trimethylamine <=> 2-(Methylthio)ethanesulfonate. Trimethylamine + Coenzyme M <=> 2-(Methylthio)ethanesulfonate + Dimethylamine (R09124, EC 2.1.1.250). Catalysed by trimethylamine---corrinoid protein Co-methyltransferase: FIU89_06040, FIU89_08130, FIU89_09995, FIU89_17860.
  3-Oxopropanoate <=> Acetyl-CoA. 3-Oxopropanoate + CoA + NAD+ <=> Acetyl-CoA + CO2 + NADH + H+ (R00705, EC 1.2.1.18, 1.2.1.27). Catalysed by malonate-semialdehyde dehydrogenase (acetylating) / methylmalonate-semialdehyde dehydrogenase: mmsA (FIU89_11655).
  3-Oxopropanoate <=> Acetyl-CoA. 3-Oxopropanoate + CoA + NADP+ <=> Acetyl-CoA + CO2 + NADPH + H+ (R00706, EC 1.2.1.18). Catalysed by malonate-semialdehyde dehydrogenase (acetylating) / methylmalonate-semialdehyde dehydrogenase: mmsA.
  Oxaloacetate <=> Phosphoenolpyruvate. ATP + Oxaloacetate <=> ADP + Phosphoenolpyruvate + CO2 (R00341, EC 4.1.1.49). Catalysed by phosphoenolpyruvate carboxykinase (ATP): pckA (FIU89_16725).
  Sulfate <=> Adenylyl sulfate. ATP + Sulfate <=> Diphosphate + Adenylyl sulfate (R00529, EC 2.7.7.4). Catalysed by sulfate adenylyltransferase: sat_cysC (FIU89_03150).
  3'-Phosphoadenylyl sulfate <=> Sulfite. Thioredoxin + 3'-Phosphoadenylyl sulfate <=> Thioredoxin disulfide + Sulfite + Adenosine 3',5'-bisphosphate (R02021, EC 1.8.4.8). Catalysed by phosphoadenosine phosphosulfate reductase: cysH (FIU89_08300).
  Sulfite <=> Hydrogen sulfide. Hydrogen sulfide + 3 NADP+ + 3 H2O <=> Sulfite + 3 NADPH + 3 H+ (R00858, EC 1.8.1.2). Catalysed by sulfite reductase (NADPH) hemoprotein beta-component: sir (FIU89_08305).
  2-Oxo-2,3-dihydrofuran-5-acetate <=> 3-Oxoadipate. 2-Oxo-2,3-dihydrofuran-5-acetate + H2O <=> 3-Oxoadipate (R02991, EC 3.1.1.24). Catalysed by 3-oxoadipate enol-lactonase: catD (FIU89_13450).
  L-Aspartate 4-semialdehyde <=> L-Aspartate. L-Aspartate 4-semialdehyde + NAD+ + H2O <=> L-Aspartate + NADH + H+ (R09805, EC 1.2.1.-). Catalysed by aspartate-semialdehyde dehydrogenase: gabD3 (FIU89_03835).
  Methanol <=> Formaldehyde. Methanol + 2 Ferricytochrome cL <=> Formaldehyde + 2 Ferrocytochrome cL + 2 H+ (R01146, EC 1.1.2.10). Catalysed by lanthanide-dependent methanol dehydrogenase: moxF (FIU89_13740).
  Thiosulfate <=> Sulfate. Thiosulfate + 5 H2O + 8 Ferricytochrome c <=> 2 Sulfate + 8 Ferrocytochrome c + 10 H+ (R10151). Catalysed by L-cysteine S-thiosulfotransferase: soxA1 (FIU89_03885); S-sulfosulfanyl-L-cysteine sulfohydrolase: yfkN1 (FIU89_03890); sulfur-oxidizing protein SoxY: FIU89_13710.
  Hydrogen sulfide <=> Sulfur. Hydrogen sulfide + 2 Ferricytochrome c <=> Sulfur + 2 Ferrocytochrome c + 2 H+ (R09499, EC 1.8.2.3). Catalysed by sulfide dehydrogenase [flavocytochrome c] flavoprotein chain: fccB (FIU89_03910).
  (Z)-But-2-ene-1,2,3-tricarboxylate <=> (2S,3R)-3-Hydroxybutane-1,2,3-tricarboxylate. (2S,3R)-3-Hydroxybutane-1,2,3-tricarboxylate <=> (Z)-But-2-ene-1,2,3-tricarboxylate + H2O (R04425, EC 4.2.1.99). Catalysed by aconitate hydratase A / 2-methylisocitrate dehydratase: acnA, citB.
  Acetaldehyde <=> Acetate. Acetaldehyde + NAD+ + H2O <=> Acetate + NADH + H+ (R00710, EC 1.2.1.3). Catalysed by aldehyde dehydrogenase (NAD+): aldA1 (FIU89_04740), aldA2 (FIU89_05365), aldA3 (FIU89_14510), gbsA (FIU89_17545), ald1 (FIU89_18355).
  Acetaldehyde <=> Acetate. Acetaldehyde + NADP+ + H2O <=> Acetate + NADPH + H+ (R00711, EC 1.2.1.-). Catalysed by aldehyde dehydrogenase: acoD (FIU89_19870).
